Model Exported from COBRA Toolbox (bossben/Virginia-iGEM-2019): Membrane Lipid Metabolism
Organism: Escherichia coli str. K-12 substr. MG1655
43 reactions and 17 genes.

1. Acyl-CoA dehydrogenase (octadecanoyl-CoA) (ACOAD8f)
   Stearoyl-CoA (n-C18:0CoA) + FAD <=> FADH2 + Trans-Octadec-2-enoyl-CoA  (cytoplasm)
   Genes: fadE [b0221]

2. 3-hydroxyacyl-CoA dehydratase (3-hydroxyoctadecanoyl-CoA) (ECOAH8), EC 4.2.1.134, 4.2.1.17
   (S)-3-Hydroxyoctadecanoyl-CoA <=> Trans-Octadec-2-enoyl-CoA + H2O  (cytoplasm)
   Genes: fadJ [b2341] or fadB [b3846]

3. 3-cis-2-trans-enoyl-CoA isomerase (CTECOAI8), EC 5.3.3.8
   Octadecenoyl-CoA (n-C18:1CoA) <=> Trans-Octadec-2-enoyl-CoA  (cytoplasm)
   Genes: fadB [b3846]

4. Acyl-CoA dehydrogenase (dodecanoyl-CoA) (ACOAD5f), EC 1.3.3.6, 1.3.8.7, 1.3.8.8
   Dodecanoyl-CoA (n-C12:0CoA) + FAD <=> FADH2 + Trans-Dodec-2-enoyl-CoA  (cytoplasm)
   Genes: fadE [b0221]

5. 3-hydroxyacyl-CoA dehydratase (3-hydroxydodecanoyl-CoA) (ECOAH5), EC 4.2.1.17, 4.2.1.74
   (S)-3-Hydroxydodecanoyl-CoA <=> H2O + Trans-Dodec-2-enoyl-CoA  (cytoplasm)
   Genes: fadJ [b2341] or fadB [b3846]

6. Acyl-CoA dehydrogenase (octanoyl-CoA) (ACOAD3f), EC 1.3.3.6, 1.3.8.7, 1.3.8.8
   Octanoyl-CoA (n-C8:0CoA) + FAD <=> FADH2 + Trans-Oct-2-enoyl-CoA  (cytoplasm)
   Genes: fadE [b0221]

7. 3-hydroxyacyl-CoA dehydratase (3-hydroxyoctanoyl-CoA) (ECOAH3), EC 4.2.1.17, 4.2.1.74
   (S)-3-Hydroxyoctanoyl-CoA <=> H2O + Trans-Oct-2-enoyl-CoA  (cytoplasm)
   Genes: fadJ [b2341] or fadB [b3846]

8. Acyl-CoA dehydrogenase (hexanoyl-CoA) (ACOAD2f), EC 1.3.99.3
   Hexanoyl-CoA (n-C6:0CoA) + FAD <=> FADH2 + Trans-Hex-2-enoyl-CoA  (cytoplasm)
   Genes: fadE [b0221]

9. 3-hydroxyacyl-CoA dehydratase (3-hydroxyhexanoyl-CoA) (ECOAH2), EC 4.2.1.17, 4.2.1.74
   (S)-3-Hydroxyhexanoyl-CoA <=> Trans-Hex-2-enoyl-CoA + H2O  (cytoplasm)
   Genes: fadJ [b2341] or fadB [b3846]

10. Acyl-CoA dehydrogenase (decanoyl-CoA) (ACOAD4f), EC 1.3.99.3
   Decanoyl-CoA (n-C10:0CoA) + FAD <=> FADH2 + Trans-Dec-2-enoyl-CoA  (cytoplasm)
   Genes: fadE [b0221]

11. 3-hydroxyacyl-CoA dehydratase (3-hydroxydecanoyl-CoA) (ECOAH4), EC 4.2.1.17, 4.2.1.74
   (S)-3-Hydroxydecanoyl-CoA <=> Trans-Dec-2-enoyl-CoA + H2O  (cytoplasm)
   Genes: fadJ [b2341] or fadB [b3846]

12. Acyl-CoA dehydrogenase (tetradecanoyl-CoA) (ACOAD6f), EC 1.3.3.6, 1.3.8.7, 1.3.8.8
   Tetradecanoyl-CoA (n-C14:0CoA) + FAD <=> FADH2 + Trans-Tetradec-2-enoyl-CoA  (cytoplasm)
   Genes: fadE [b0221]

13. 3-hydroxyacyl-CoA dehydratase (3-hydroxytetradecanoyl-CoA) (ECOAH6), EC 4.2.1.17, 4.2.1.74
   (S)-3-Hydroxytetradecanoyl-CoA <=> H2O + Trans-Tetradec-2-enoyl-CoA  (cytoplasm)
   Genes: fadJ [b2341] or fadB [b3846]

14. 3-cis-2-trans-enoyl-CoA isomerase (CTECOAI6), EC 5.3.3.8
   Tetradecenoyl-CoA (n-C14:1CoA) <=> Trans-Tetradec-2-enoyl-CoA  (cytoplasm)
   Genes: fadB [b3846]

15. 3-hydroxyacyl-CoA dehydrogenase (3-oxooctadecanoyl-CoA), peroxisomal (HACD8), EC 1.1.1.35
   H+ + 3-Oxooctadecanoyl-CoA + NADH <=> (S)-3-Hydroxyoctadecanoyl-CoA + NAD+  (cytoplasm)
   Genes: fadB [b3846] or fadJ [b2341]

16. Acetyl-CoA acyltransferase (hexadecanoyl-CoA), (r) (ACACT8r)
   3-Oxooctadecanoyl-CoA + CoA <=> Acetyl-CoA + Palmitoyl-CoA (n-C16:0CoA)  (cytoplasm)
   Genes: fadI [b2342] or fadA [b3845]

17. Acetyl-CoA carboxylase (ACCOAC), EC 6.4.1.2
   Acetyl-CoA + ATP + Bicarbonate => H+ + ADP + Phosphate + Malonyl CoA  (cytoplasm)
   Genes: accD [b2316] and accB [b3255] and accC [b3256] and accA [b0185]

18. Malonyl-CoA-ACP transacylase (MCOATA), EC 2.3.1.-, 2.3.1.0, 2.3.1.39
   Malonyl CoA + Acyl carrier protein <=> CoA + Malonyl-[acyl-carrier protein]  (cytoplasm)
   Genes: acpP [b1094] and fabD [b1092]

19. Malonyl-ACP decarboxylase (MACPD), EC 2.3.1, 4.1.1.87
   H+ + Malonyl-[acyl-carrier protein] => Acetyl-ACP + CO2  (cytoplasm)
   Genes: fabB [b2323]

20. Beta-ketoacyl-ACP synthase (KAS14), EC 2.3.1.-, 2.3.1.179, 2.3.1.180
   H+ + Acetyl-ACP + Malonyl-[acyl-carrier protein] => Acetoacetyl-ACP + CO2 + Acyl carrier protein  (cytoplasm)
   Genes: fabB [b2323] or fabF [b1095]

21. Acetyl-CoA ACP transacylase (ACOATA), EC 2.3.1.-, 2.3.1.179, 2.3.1.180
   Acetyl-CoA + Acyl carrier protein <=> Acetyl-ACP + CoA  (cytoplasm)
   Genes: acpP [b1094] and fabH [b1091]

22. Beta-ketoacyl-ACP synthase (2) (KAS15), EC 2.3.1.180
   H+ + Acetyl-CoA + Malonyl-[acyl-carrier protein] => Acetoacetyl-ACP + CoA + CO2  (cytoplasm)
   Genes: fabH [b1091]

23. Acetyl-CoA C-acyltransferase (tetradecanoyl-CoA) (r) (ACACT7r), EC 2.3.1.155, 2.3.1.16, 2.3.1.9
   Acetyl-CoA + Tetradecanoyl-CoA (n-C14:0CoA) <=> 3-Oxohexadecanoyl-CoA + CoA  (cytoplasm)
   Genes: fadI [b2342] or fadA [b3845]

24. 3-hydroxyacyl-CoA dehydrogenase (3-oxohexadecanoyl-CoA) (HACD7), EC 1.1.1.211, 1.1.1.35
   H+ + 3-Oxohexadecanoyl-CoA + NADH <=> NAD+ + (S)-3-Hydroxyhexadecanoyl-CoA  (cytoplasm)
   Genes: fadJ [b2341] or fadB [b3846]

25. 3-hydroxyacyl-CoA dehydratase (3-hydroxyhexadecanoyl-CoA) (ECOAH7), EC 4.2.1.17, 4.2.1.74
   (S)-3-Hydroxyhexadecanoyl-CoA <=> H2O + Trans-Hexadec-2-enoyl-CoA  (cytoplasm)
   Genes: fadJ [b2341] or fadB [b3846]

26. Acyl-CoA dehydrogenase (hexadecanoyl-CoA) (ACOAD7f), EC 1.3.3.6, 1.3.8.7, 1.3.8.8
   Palmitoyl-CoA (n-C16:0CoA) + FAD <=> FADH2 + Trans-Hexadec-2-enoyl-CoA  (cytoplasm)
   Genes: fadE [b0221]

27. 3-cis-2-trans-enoyl-CoA isomerase (CTECOAI7), EC 5.3.3.8
   Hexadecenoyl-CoA (n-C16:1CoA) <=> Trans-Hexadec-2-enoyl-CoA  (cytoplasm)
   Genes: fadB [b3846]

28. Acetyl-CoA C-acyltransferase (butanoyl-CoA) (r) (ACACT2r), EC 2.3.1.16, 2.3.1.9
   Acetyl-CoA + Butanoyl-CoA <=> 3-Oxohexanoyl-CoA + CoA  (cytoplasm)
   Genes: fadI [b2342] or fadA [b3845]

29. 3-hydroxyacyl-CoA dehydrogenase (3-oxohexanoyl-CoA) (HACD2), EC 1.1.1.211, 1.1.1.35
   H+ + 3-Oxohexanoyl-CoA + NADH <=> NAD+ + (S)-3-Hydroxyhexanoyl-CoA  (cytoplasm)
   Genes: fadB [b3846] or fadJ [b2341]

30. Acetyl-CoA C-acyltransferase (hexanoyl-CoA) (r) (ACACT3r), EC 2.3.1.9
   Acetyl-CoA + Hexanoyl-CoA (n-C6:0CoA) <=> 3-Oxooctanoyl-CoA + CoA  (cytoplasm)
   Genes: fadI [b2342] or fadA [b3845]

31. 3-hydroxyacyl-CoA dehydrogenase (3-oxooctanoyl-CoA) (HACD3), EC 1.1.1.211, 1.1.1.35
   H+ + 3-Oxooctanoyl-CoA + NADH <=> NAD+ + (S)-3-Hydroxyoctanoyl-CoA  (cytoplasm)
   Genes: fadB [b3846] or fadJ [b2341]

32. Acetyl-CoA C-acyltransferase (octanoyl-CoA) (r) (ACACT4r), EC 2.3.1.16, 2.3.1.9
   Acetyl-CoA + Octanoyl-CoA (n-C8:0CoA) <=> 3-Oxodecanoyl-CoA + CoA  (cytoplasm)
   Genes: fadI [b2342] or fadA [b3845]

33. 3-hydroxyacyl-CoA dehydrogenase (3-oxodecanoyl-CoA) (HACD4), EC 1.1.1.211, 1.1.1.35
   H+ + 3-Oxodecanoyl-CoA + NADH <=> NAD+ + (S)-3-Hydroxydecanoyl-CoA  (cytoplasm)
   Genes: fadB [b3846] or fadJ [b2341]

34. Acetyl-CoA C-acyltransferase (decanoyl-CoA) (r) (ACACT5r), EC 2.3.1.9
   Acetyl-CoA + Decanoyl-CoA (n-C10:0CoA) <=> 3-Oxododecanoyl-CoA + CoA  (cytoplasm)
   Genes: fadA [b3845] or fadI [b2342]

35. 3-hydroxyacyl-CoA dehydrogenase (3-oxododecanoyl-CoA) (HACD5), EC 1.1.1.211, 1.1.1.35
   H+ + 3-Oxododecanoyl-CoA + NADH <=> NAD+ + (S)-3-Hydroxydodecanoyl-CoA  (cytoplasm)
   Genes: fadB [b3846] or fadJ [b2341]

36. Acetyl-CoA C-acyltransferase (dodecanoyl-CoA) (r) (ACACT6r), EC 2.3.1.16, 2.3.1.9
   Acetyl-CoA + Dodecanoyl-CoA (n-C12:0CoA) <=> 3-Oxotetradecanoyl-CoA + CoA  (cytoplasm)
   Genes: fadI [b2342] or fadA [b3845]

37. 3-hydroxyacyl-CoA dehydrogenase (3-oxotetradecanoyl-CoA) (HACD6), EC 1.1.1.211, 1.1.1.35
   H+ + 3-Oxotetradecanoyl-CoA + NADH <=> NAD+ + (S)-3-Hydroxytetradecanoyl-CoA  (cytoplasm)
   Genes: fadB [b3846] or fadJ [b2341]

38. Acetyl-CoA C-acetyltransferase (ACACT1r), EC 2.3.1.9
   2 Acetyl-CoA <=> Acetoacetyl-CoA + CoA  (cytoplasm)
   Genes: PhaA

39. 3-hydroxyacyl-CoA dehydrogenase (acetoacetyl-CoA) (HACD1), EC 1.1.1.35
   H+ + Acetoacetyl-CoA + NADH <=> NAD+ + (S)-3-Hydroxybutanoyl-CoA  (cytoplasm)
   Genes: fadB [b3846] or fadJ [b2341]

40. 3-hydroxyacyl-CoA dehydratase (3-hydroxybutanoyl-CoA) (ECOAH1), EC 4.2.1.150, 4.2.1.17, 4.2.1.55
   (S)-3-Hydroxybutanoyl-CoA <=> H2O + Crotonoyl-CoA  (cytoplasm)
   Genes: fadJ [b2341] or fadB [b3846]

41. Acyl-CoA dehydrogenase (butanoyl-CoA) (ACOAD1fr)
   FADH2 + Crotonoyl-CoA => Butanoyl-CoA + FAD  (cytoplasm)
   Genes: ydiO [b1695]

42. Acyl-CoA dehydrogenase (butanoyl-CoA) (ACOAD1f), EC 1.3.3.6, 1.3.8.1, 1.3.8.7
   Butanoyl-CoA + FAD => FADH2 + Crotonoyl-CoA  (cytoplasm)
   Genes: fadE [b0221]

43. Acetyl-CoA:oxalate CoA-transferase (ACOXT)
   Acetyl-CoA + Oxalate <=> Acetate + Oxalyl-CoA  (cytoplasm)
   Genes: yfdE [b2371]

Genes: fadJ, fadB, fabB, accD, accB, accC, accA, fabF, acpP, fabD, fabH, fadI, fadA, PhaA, fadE, ydiO, yfdE